poly(ribitol phosphate) wall teichoic acid biosynthesis II (S. aureus) in Limosilactobacillus vaginalis DSM 5837 = ATCC 49540
Subsystem of Generated by homology with MetaCyc database (JunGeng/Microbiota-D3), a genome-scale metabolic model of Limosilactobacillus vaginalis DSM 5837 = ATCC 49540. It holds 3 reactions and 3 genes.

1. UDP-N-acetylglucosamine 2-epimerase;UDP-N-acetyl glucosamine 2-epimerase, EC 5.1.3.14
   UDP-N-acetyl-alpha-D-glucosamine <-> UDP-N-acetyl-alpha-D-mannosamine  (system)
   Genes: wecB [WP_003716741.1]
   Rhea 17216; KEGG R00420

2. D-alanine carrier protein:PG D-alanyltransferase
   D-Ala-DltC + L-1-PHOSPHATIDYL-GLYCEROL -> 1-Phosphatidyl-2-O-D-Ala-Glycerol + ACP  (system)
   Genes: WP_003717839.1

3. D-alanine--[D-alanyl carrier protein] ligase;D-alanine--[D-alanine carrier protein] ligase, EC 6.2.1.54
   ATP + D-alanine + ACP -> AMP + D-Ala-DltC + diphosphate  (system)
   Genes: WP_040531810.1